Sphingolipid metabolism in Gardnerella vaginalis
Subsystem of 2702.489 (emmamglass/bacterialvaginosis_interactions), a genome-scale metabolic model of Gardnerella vaginalis. It holds 6 reactions and 4 genes.
The model file names no subsystems; reactions are grouped by the subsystem or pathway that their identifiers have in BiGG, VMH, KEGG or MetaCyc, so a group may be only a fragment of its pathway.
Identifiers like lrs:PX52LOC_03356 are KEGG genes, often of other species, which seem to stand in for this genome's matching genes.

- LacCer + H2O <-> alpha-D-Galactose + Glucocerebroside in the cytosol. R06099 (EC 3.2.1.23), encoded by lrs:PX52LOC_03356.
- Sulfatide + H2O <-> Sulfate + H+ + Cerebroside in the cytosol. Sulfatide sulfohydrolase (EC 3.1.6.1, 3.1.6.8), encoded by vir:X953_15095.
- Cerebroside + 5-acetamido-3,5-dideoxy-D-glycero-beta-D-galacto-non-2-ulopyranosonate <-> GM4 + H2O in the cytosol. Acylneuraminyl hydrolase (EC 3.2.1.18), encoded by gvh:HMPREF9231_0063 or bbp:BBPR_1794.
- Sphinganine + NADP <-> 3-Dehydrosphinganine + NADPH + H+ in the cytosol. Sphinganine:NADP+ 3-oxidoreductase (EC 1.1.1.102), no gene assigned.
- L-Serine + H+ + Palmitoyl-CoA <-> 3-Dehydrosphinganine + CoA + CO2 in the cytosol. Palmitoyl-CoA:L-serine C-palmitoyltransferase (decarboxylating) (EC 2.3.1.50), no gene assigned.
- Sphinganine + ATP <-> Sphinganine 1-phosphate + ADP + H+ in the cytosol. ATP:sphinganine 1-phosphotransferase (EC 2.7.1.91), no gene assigned.